One subsystem of AGORA2 Acinetobacter guillouiae CIP 63 46, a genome-scale metabolic model of Acinetobacter guillouiae CIP 63 46, version 2.01: 8 reactions and 11 genes.

- Acetoacetate + ATP + CoA → Acetoacetyl-CoA + AMP + Diphosphate in the cytosol. Acetoacetyl Coenzyme A:Acetate Coa-Transferase (EC 6.2.1.16), encoded by F981_RS02695 or ((F981_RS20345 or F981_RS11550 or F981_RS02695 or F981_RS08245) and unknown gene).
- ATP + CoA + Propionate → ADP + phosphate + Propanoyl-CoA in the cytosol. Acetate Coenzyme A Ligase (ADP-Forming) (EC 6.2.1.13), encoded by unknown gene and F981_RS16285.
- H2O + Oxaloacetate + Propanoyl-CoA → 2-methylcitrate(3-) + CoA + H+ in the cytosol. 2-Methylcitrate Synthase (EC 2.3.3.5), encoded by F981_RS08920.
- 2-methylcitrate(3-) → (Z)-but-2-ene-1,2,3-tricarboxylate + H2O in the cytosol. 2-methylcitrate dehydratase (EC 4.2.1.79), encoded by F981_RS15030.
- (Z)-but-2-ene-1,2,3-tricarboxylate + H2O ⇌ (2S,3R)-3-hydroxybutane-1,2,3-tricarboxylate in the cytosol. 2-Methylisocitrate Dehydratase (EC 4.2.1.99), encoded by F981_RS09410.
- (2S,3R)-3-hydroxybutane-1,2,3-tricarboxylate ⇌ Pyruvate + Succinate in the cytosol. methylisocitrate lyase (EC 4.1.3.30), encoded by F981_RS08925.
- phosphate + Propanoyl-CoA → CoA + Propanoyl phosphate in the cytosol. Phosphate acetyltransferase (EC 2.3.1.8), encoded by F981_RS22480.
- ADP + Propanoyl phosphate ⇌ ATP + Propionate in the cytosol. Propionate kinase (EC 2.7.2.1), encoded by F981_RS22485.

Genes: F981_RS02695, F981_RS20345, F981_RS11550, F981_RS08245, F981_RS16285, F981_RS15030, F981_RS08925, F981_RS08920, F981_RS09410, F981_RS22485, F981_RS22480

Subsystem: Propanoate metabolism